Aliivibrio_salmonicida_A_A25_bc69_testmultiplegenomes (TheMEMOLab/SalmonMicrobialGenomeAtlas_SMGA): Propanoate metabolism
Organism: Aliivibrio salmonicida
5 reactions and 8 genes.

1. Acetoacetyl Coenzyme A:Acetate Coa-Transferase (AACOAT), EC 6.2.1.16
   Acetoacetate + ATP + Coenzyme A => Acetoacetyl-CoA + AMP + Diphosphate  (cytosol)
   Genes: Aliivibrio_salmonicida_A_A25_bc69__testmultiplegenomes.RAST.CDS.519 or Aliivibrio_salmonicida_A_A25_bc69__testmultiplegenomes.RAST.CDS.2539 or Aliivibrio_salmonicida_A_A25_bc69__testmultiplegenomes.RAST.CDS.2547 or Aliivibrio_salmonicida_A_A25_bc69__testmultiplegenomes.RAST.CDS.869

2. Acylyl-CoA reductase (ACOAR)
   proton + Nicotinamide adenine dinucleotide phosphate - reduced + acryloyl-CoA(4-) <=> Nicotinamide adenine dinucleotide phosphate + Propanoyl-CoA  (cytosol)
   Genes: Aliivibrio_salmonicida_A_A25_bc69__testmultiplegenomes.RAST.CDS.14

3. Phosphate acetyltransferase (PTA2), EC 2.3.1.222, 2.3.1.8
   hydrogenphosphate + Propanoyl-CoA => Coenzyme A + Propanoyl phosphate  (cytosol)
   Genes: Aliivibrio_salmonicida_A_A25_bc69__testmultiplegenomes.RAST.CDS.1996

4. 2-Methylisocitrate Dehydratase (MICITDr), EC 4.2.1.99
   (Z)-but-2-ene-1,2,3-tricarboxylate + Water <=> (2S,3R)-3-hydroxybutane-1,2,3-tricarboxylate  (cytosol)
   Genes: Aliivibrio_salmonicida_A_A25_bc69__testmultiplegenomes.RAST.CDS.2445

5. 2-Oxobutanoate formate lyase (OBTFL), EC 2.3.1, 2.3.1.54
   2-Oxobutanoate + Coenzyme A => Formate + Propanoyl-CoA  (cytosol)
   Genes: Aliivibrio_salmonicida_A_A25_bc69__testmultiplegenomes.RAST.CDS.995

Genes: Aliivibrio_salmonicida_A_A25_bc69__testmultiplegenomes.RAST.CDS.519, Aliivibrio_salmonicida_A_A25_bc69__testmultiplegenomes.RAST.CDS.2539, Aliivibrio_salmonicida_A_A25_bc69__testmultiplegenomes.RAST.CDS.2547, Aliivibrio_salmonicida_A_A25_bc69__testmultiplegenomes.RAST.CDS.869, Aliivibrio_salmonicida_A_A25_bc69__testmultiplegenomes.RAST.CDS.14, Aliivibrio_salmonicida_A_A25_bc69__testmultiplegenomes.RAST.CDS.2445, Aliivibrio_salmonicida_A_A25_bc69__testmultiplegenomes.RAST.CDS.995, Aliivibrio_salmonicida_A_A25_bc69__testmultiplegenomes.RAST.CDS.1996